Omega-6 fatty acid metabolism in Homo sapiens
Subsystem of ecModel (SysBioChalmers/EnzymeConstrained_humanModels), a genome-scale metabolic model of Homo sapiens. It holds 59 reactions and 39 genes.
The model file names no subsystems; reactions are grouped by the subsystem or pathway that their identifiers have in BiGG, VMH, KEGG or MetaCyc, so a group may be only a fragment of its pathway.

1. HMR 2374
   3-oxo-dihomo-gamma-linolenoyl-CoA + H+ + NADPH → 3(S)-hydroxy-dihomo-gamma-linolenoyl-CoA + NADP+  (cytosol)
   Genes: ELOVL5 or ELOVL1 or ELOVL4 or ELOVL3 or ELOVL7 or ELOVL6 or ELOVL2

2. HMR 2376
   3(S)-hydroxy-dihomo-gamma-linolenoyl-CoA → H2O + trans-2-cis,cis,cis-8,11,14-eicosatetraenoyl-CoA  (cytosol)

3. (arm)
   H+ + NADPH + trans-2-cis,cis,cis-8,11,14-eicosatetraenoyl-CoA → pmet_HMR_2378  (cytosol)
   Genes: TECR or TECRL

4. (arm)
   H+ + linoleoyl-CoA + NADPH + O2 → pmet_HMR_2368  (cytosol)
   Genes: FADS2 or FADS1 or FADS3

5. (arm)
   gamma-linolenoyl-CoA + malonyl-CoA → pmet_HMR_2371  (cytosol)
   Genes: ELOVL5 or ELOVL1 or ELOVL4 or ELOVL3 or ELOVL7 or ELOVL6 or ELOVL2

6. (arm)
   dihomo-gamma-linolenoyl-CoA + H+ + NADPH + O2 → pmet_HMR_2380  (cytosol)
   Genes: FADS2 or FADS1 or FADS3

7. (arm)
   arachidonyl-CoA + malonyl-CoA → pmet_HMR_2383  (cytosol)
   Genes: ELOVL5 or ELOVL1 or ELOVL4 or ELOVL3 or ELOVL7 or ELOVL6 or ELOVL2

8. (No1)
   3-oxo-docosa-7,10,13,16-all-cis-tetraenoyl-CoA [cytosol] + H+ [cytosol] + NADPH [cytosol] + 4.78927e-05 prot_Q53GQ0 [extracellular] → 3(S)-hydroxy-docosa-7,10,13,16-all-cis-tetraenoyl-CoA [cytosol] + NADP+ [cytosol]
   Genes: HSD17B12

9. (arm)
   3(S)-hydroxy-docosa-7,10,13,16-all-cis-tetraenoyl-CoA → pmet_HMR_2389  (cytosol)
   Genes: HACD3 or HIGD2A or HACD1 or HACD4 or HACD2

10. (arm)
   3(S)-hydroxy-tetracosa-12,15,18,21-all-cis-tetraenoyl-CoA → pmet_HMR_2399  (cytosol)
   Genes: HACD3 or HIGD2A or HACD1 or HACD4 or HACD2

11. (arm)
   2-trans-9,12,15,18-all-cis-tetracosapentaenoyl-CoA + H+ + NADPH → pmet_HMR_2401  (cytosol)
   Genes: TECR or TECRL

12. (arm)
   (6Z,9Z,12Z,15Z,18Z)-tetracosapentaenoyl-CoA + O2 → pmet_HMR_2408  (peroxisome)
   Genes: ACOX3 or ACOX1

13. (No1)
   H2O [peroxisome] + trans-2-all-cis-6,9,12,15,18-tetracosahexaenoyl-CoA [peroxisome] + 1.52877e-07 prot_Q08426 [extracellular] → 3(S)-hydroxy-tetracosa-6,9,12,15,18-all-cis-pentaenoyl-CoA [peroxisome]
   Genes: EHHADH

14. (arm)
   3(S)-hydroxy-tetracosa-6,9,12,15,18-all-cis-pentaenoyl-CoA + NAD+ → pmet_HMR_2410  (peroxisome)
   Genes: EHHADH or HSD17B4

15. (arm)
   dihomo-gamma-linolenoyl-CoA + malonyl-CoA → pmet_HMR_2415  (cytosol)
   Genes: ELOVL5 or ELOVL1 or ELOVL4 or ELOVL3 or ELOVL7 or ELOVL6 or ELOVL2

16. (No1)
   3-oxo-docosa-cis,cis,cis-10,13,16-trienoyl-CoA [cytosol] + H+ [cytosol] + NADPH [cytosol] + 4.78927e-05 prot_Q53GQ0 [extracellular] → 3(S)-hydroxy-10,13,16-all-cis-docosatrienoyl-CoA [cytosol] + NADP+ [cytosol]
   Genes: HSD17B12

17. (arm)
   3(S)-hydroxy-10,13,16-all-cis-docosatrienoyl-CoA → pmet_HMR_2419  (cytosol)
   Genes: HACD3 or HIGD2A or HACD1 or HACD4 or HACD2

18. (arm)
   H+ + NADPH + trans,cis,cis,cis-2,10,13,16-docosatetraenoyl-CoA → pmet_HMR_2421  (cytosol)
   Genes: TECR or TECRL

19. (arm)
   linoleoyl-CoA + malonyl-CoA → pmet_HMR_2423  (cytosol)
   Genes: ELOVL5 or ELOVL1 or ELOVL4 or ELOVL3 or ELOVL7 or ELOVL6 or ELOVL2

20. (No1)
   3-oxoeicosa-cis,cis-11,14-dienoyl-CoA [cytosol] + H+ [cytosol] + NADPH [cytosol] + 4.78927e-05 prot_Q53GQ0 [extracellular] → (3S)-hydroxy-eicosa-cis,cis-11,14-dienoyl-CoA [cytosol] + NADP+ [cytosol]
   Genes: HSD17B12

21. (arm)
   (3S)-hydroxy-eicosa-cis,cis-11,14-dienoyl-CoA → pmet_HMR_2428  (cytosol)
   Genes: HACD3 or HIGD2A or HACD1 or HACD4 or HACD2

22. (arm)
   H+ + NADPH + trans,cis,cis-2,11,14-eicosatrienoyl-CoA → pmet_HMR_2430  (cytosol)
   Genes: TECR or TECRL

23. (arm)
   (11Z,14Z)-eicosadienoyl-CoA + malonyl-CoA → pmet_HMR_2433  (cytosol)
   Genes: ELOVL5 or ELOVL1 or ELOVL4 or ELOVL3 or ELOVL7 or ELOVL6 or ELOVL2

24. (No1)
   3-oxodocasa-cis,cis-13,16-dienoyl-CoA [cytosol] + H+ [cytosol] + NADPH [cytosol] + 4.78927e-05 prot_Q53GQ0 [extracellular] → (3S)-hydroxy-docasa-cis,cis-13,16-dienoyl-CoA [cytosol] + NADP+ [cytosol]
   Genes: HSD17B12

25. (arm)
   (3S)-hydroxy-docasa-cis,cis-13,16-dienoyl-CoA → pmet_HMR_2435  (cytosol)
   Genes: HACD3 or HIGD2A or HACD1 or HACD4 or HACD2

26. (arm)
   H+ + NADPH + trans,cis,cis-2,13,16-docasatrienoyl-CoA → pmet_HMR_2436  (cytosol)
   Genes: TECR or TECRL

27. (arm)
   arachidonyl-CoA + FAD → pmet_HMR_3444  (mitochondria)
   Genes: ACADVL or ACADL or ACADM or ACAD9

28. (arm)
   2-trans-cis,cis,cis,cis-4,8,11,14-eicosapentaenoyl-CoA + H+ + NADPH → pmet_HMR_3446  (mitochondria)
   Genes: DECR1 or DECR2

29. (arm)
   trans-3-cis-8,11,14-eicosatetraenoyl-CoA → pmet_HMR_3447  (mitochondria)
   Genes: ECH1 or ECI1 or ECI2

30. (arm)
   dihomo-gamma-linolenoyl-CoA + FAD → pmet_HMR_3448  (mitochondria)
   Genes: ACADVL or ACADL or ACADM or ACAD9

31. (arm)
   H2O + trans-2-cis,cis,cis-8,11,14-eicosatetraenoyl-CoA → pmet_HMR_3449  (mitochondria)
   Genes: HADHA or ECHS1

32. (arm)
   3(S)-hydroxy-dihomo-gamma-linolenoyl-CoA + NAD+ → pmet_HMR_3450  (mitochondria)
   Genes: HSD17B10 or HADHA or HADH

33. (arm)
   3-oxo-dihomo-gamma-linolenoyl-CoA + CoA → pmet_HMR_3451  (mitochondria)
   Genes: HADHA or HADHB or ACAA2

34. (arm)
   FAD + gamma-linolenoyl-CoA → pmet_HMR_3452  (mitochondria)
   Genes: ACADVL or ACADL or ACADM or ACAD9

35. (arm)
   (2E,6Z,9Z,12Z)-octadecatetraenoyl-CoA + H2O → pmet_HMR_3453  (mitochondria)
   Genes: HADHA or ECHS1

36. (arm)
   3(S)-hydroxy-(6Z,9Z,12Z)-octadecatrienoyl-CoA + NAD+ → pmet_HMR_3454  (mitochondria)
   Genes: HSD17B10 or HADHA or HADH

37. (arm)
   (4Z,7Z,10Z)-hexadecatrienoyl-CoA + acetyl-CoA → pmet_HMR_3455  (mitochondria)
   Genes: HADHA or HADHB or ACAA2

38. (arm)
   (4Z,7Z,10Z)-hexadecatrienoyl-CoA + O2 → pmet_HMR_3456  (mitochondria)
   Genes: ACADVL or ACADL or ACADM or ACAD9

39. (arm)
   (2E,4Z,7Z,10Z)-hexadecatetraenoyl-CoA + H+ + NADPH → pmet_HMR_3457  (mitochondria)
   Genes: DECR1 or DECR2

40. (arm)
   (3Z,7Z,10Z)-hexadecatrienoyl-CoA → pmet_HMR_3458  (mitochondria)
   Genes: ECI1 or ECI2

41. (arm)
   arachidonyl-CoA + O2 → pmet_HMR_3459  (peroxisome)
   Genes: ACOX3 or ACOX1

42. (arm)
   2-trans-cis,cis,cis,cis-4,8,11,14-eicosapentaenoyl-CoA + H+ + NADPH → pmet_HMR_3461  (peroxisome)
   Genes: DECR1 or DECR2

43. (arm)
   trans-3-cis-8,11,14-eicosatetraenoyl-CoA → pmet_HMR_3462  (peroxisome)
   Genes: EHHADH or ECI1 or ECI2

44. (No1)
   H2O [peroxisome] + trans-2-cis,cis,cis-8,11,14-eicosatetraenoyl-CoA [peroxisome] + 1.52877e-07 prot_Q08426 [extracellular] → 3(S)-hydroxy-dihomo-gamma-linolenoyl-CoA [peroxisome]
   Genes: EHHADH

45. (arm)
   3(S)-hydroxy-dihomo-gamma-linolenoyl-CoA + NAD+ → pmet_HMR_3464  (peroxisome)
   Genes: EHHADH or HSD17B4

46. (arm)
   3-oxo-dihomo-gamma-linolenoyl-CoA + CoA → pmet_HMR_3465  (peroxisome)
   Genes: ACAA1 or MYO5B

47. (arm)
   gamma-linolenoyl-CoA + O2 → pmet_HMR_3466  (peroxisome)
   Genes: ACOX3 or ACOX1

48. (No1)
   (2E,6Z,9Z,12Z)-octadecatetraenoyl-CoA [peroxisome] + H2O [peroxisome] + 1.52877e-07 prot_Q08426 [extracellular] → 3(S)-hydroxy-(6Z,9Z,12Z)-octadecatrienoyl-CoA [peroxisome]
   Genes: EHHADH

49. (arm)
   3(S)-hydroxy-(6Z,9Z,12Z)-octadecatrienoyl-CoA + NAD+ → pmet_HMR_3468  (peroxisome)
   Genes: EHHADH or HSD17B4

50. (arm)
   (4Z,7Z,10Z)-hexadecatrienoyl-CoA + acetyl-CoA → pmet_HMR_3469  (peroxisome)
   Genes: ACAA1 or MYO5B

51. (arm)
   (4Z,7Z,10Z)-hexadecatrienoyl-CoA + O2 → pmet_HMR_3470  (peroxisome)
   Genes: ACOX3 or ACOX1

52. (arm)
   (2E,4Z,7Z,10Z)-hexadecatetraenoyl-CoA + H+ + NADPH → pmet_HMR_3471  (peroxisome)
   Genes: DECR1 or DECR2

53. (arm)
   (3Z,7Z,10Z)-hexadecatrienoyl-CoA → pmet_HMR_3472  (peroxisome)
   Genes: EHHADH or ECI1 or ECI2

54. (reversible) (arm)
   3-oxo-(6Z,9Z,12Z)-octadecatrienoyl-CoA + H+ + NADH → pmet_HMR_3454_REV  (mitochondria)
   Genes: HSD17B10 or HADHA or HADH

55. (reversible) (arm)
   3-oxo-(6Z,9Z,12Z)-octadecatrienoyl-CoA + CoA → pmet_HMR_3455_REV  (mitochondria)
   Genes: HADHA or HADHB or ACAA2

56. (reversible) (arm)
   (3Z,7Z,10Z)-hexadecatrienoyl-CoA + NADP+ → pmet_HMR_3457_REV  (mitochondria)
   Genes: DECR1 or DECR2

57. (reversible) (arm)
   3-oxo-(6Z,9Z,12Z)-octadecatrienoyl-CoA + H+ + NADH → pmet_HMR_3468_REV  (peroxisome)
   Genes: EHHADH or HSD17B4

58. (reversible) (arm)
   3-oxo-(6Z,9Z,12Z)-octadecatrienoyl-CoA + CoA → pmet_HMR_3469_REV  (peroxisome)
   Genes: ACAA1 or MYO5B

59. (reversible) (arm)
   (3Z,7Z,10Z)-hexadecatrienoyl-CoA + NADP+ → pmet_HMR_3471_REV  (peroxisome)
   Genes: DECR1 or DECR2